# Biosynthesis of amino acids - Leuconostoc carnosum
KEGG pathway lcn01230
Organism: Leuconostoc carnosum (Prokaryotes > Bacteria > Bacilli > Leuconostoc)
Projected from a reference pathway through KEGG orthologs, so not all of it need apply to this organism.
Class: Pathway map

This map presents a modular architecture of the biosynthesis pathways of twenty amino acids, which may be viewed as consisting of the core part and its extensions. The core part is the KEGG module for conversion of three-carbon compounds from glyceraldehyde-3P to pyruvate, together with the pathways around serine and glycine. This KEGG module is the most conserved one in the KEGG MODULE database and is found in almost all the completely sequenced genomes. The extensions are the pathways containing the reaction modules RM001, RM033, RM032, and RM002 for biosynthesis of branched-chain amino acids (left) and basic amino acids (bottom), and the pathways for biosynthesis of histidine and aromatic amino acids (top right). It is interesting to note that the so-called essential amino acids that cannot be synthesized in human and other organisms generally appear in these extensions. Furthermore, the bottom extension of basic amino acids appears to be most divergent containing multiple pathways for lysine biosynthesis and multiple gene sets for arginine biosynthesis.

Methionine biosynthesis, aspartate => homoserine => methionine (module M00017, complete in this genome)
1) L-Aspartate => 4-Phospho-L-aspartate. ATP + L-Aspartate <=> ADP + 4-Phospho-L-aspartate (R00480, EC 2.7.2.4). Catalysed by aspartate kinase: C270_04475.
2) 4-Phospho-L-aspartate => L-Aspartate 4-semialdehyde. L-Aspartate 4-semialdehyde + Orthophosphate + NADP+ <=> 4-Phospho-L-aspartate + NADPH + H+ (R02291, EC 1.2.1.11). Catalysed by aspartate-semialdehyde dehydrogenase: C270_00395.
3) L-Aspartate 4-semialdehyde => L-Homoserine. L-Homoserine + NAD+ <=> L-Aspartate 4-semialdehyde + NADH + H+ (R01773, EC 1.1.1.3). Catalysed by homoserine dehydrogenase: C270_04465. Alternatively: L-Homoserine + NADP+ <=> L-Aspartate 4-semialdehyde + NADPH + H+ (R01775, EC 1.1.1.3). Catalysed by homoserine dehydrogenase: C270_04465.
4) L-Homoserine => O-Succinyl-L-homoserine. Succinyl-CoA + L-Homoserine <=> CoA + O-Succinyl-L-homoserine (R01777, EC 2.3.1.46). Catalysed by homoserine O-succinyltransferase/O-acetyltransferase: C270_01340.
5) O-Succinyl-L-homoserine => L-Cystathionine. O-Succinyl-L-homoserine + L-Cysteine <=> L-Cystathionine + Succinate (R03260, EC 2.5.1.48). Catalysed by cystathionine gamma-synthase: C270_01345.
6) From the product of step 3: L-Homoserine => O-Phospho-L-homoserine. ATP + L-Homoserine <=> ADP + O-Phospho-L-homoserine (R01771, EC 2.7.1.39). Catalysed by homoserine kinase: C270_04470.
7) O-Phospho-L-homoserine => L-Cystathionine. Reaction R13363. No gene is listed for this step.
8) L-Cystathionine => L-Homocysteine. L-Cystathionine + H2O <=> L-Homocysteine + Ammonia + Pyruvate (R01286, EC 4.4.1.13). Catalysed by cysteine-S-conjugate beta-lyase: C270_01350, C270_04305.
9) L-Homocysteine => L-Methionine. 5-Methyltetrahydropteroyltri-L-glutamate + L-Homocysteine <=> Tetrahydropteroyltri-L-glutamate + L-Methionine (R04405, EC 2.1.1.14). Catalysed by 5-methyltetrahydropteroyltriglutamate--homocysteine methyltransferase: C270_05240.

Histidine biosynthesis, PRPP => histidine (module M00026, complete in this genome)
1) 5-Phospho-alpha-D-ribose 1-diphosphate => 1-(5-Phospho-D-ribosyl)-ATP. 1-(5-Phospho-D-ribosyl)-ATP + Diphosphate <=> ATP + 5-Phospho-alpha-D-ribose 1-diphosphate (R01071, EC 2.4.2.17). Catalysed by ATP phosphoribosyltransferase: C270_02260.
2) 1-(5-Phospho-D-ribosyl)-ATP => Phosphoribosyl-AMP. 1-(5-Phospho-D-ribosyl)-ATP + H2O <=> Phosphoribosyl-AMP + Diphosphate (R04035, EC 3.6.1.31). Catalysed by phosphoribosyl-ATP pyrophosphohydrolase: C270_02295.
3) Phosphoribosyl-AMP => 5-(5-Phospho-D-ribosylaminoformimino)-1-(5-phosphoribosyl)-imidazole-4-carboxamide. Phosphoribosyl-AMP + H2O <=> 5-(5-Phospho-D-ribosylaminoformimino)-1-(5-phosphoribosyl)-imidazole-4-carboxamide (R04037, EC 3.5.4.19). Catalysed by phosphoribosyl-AMP cyclohydrolase: C270_02290.
4) 5-(5-Phospho-D-ribosylaminoformimino)-1-(5-phosphoribosyl)-imidazole-4-carboxamide <=> N-(5'-Phospho-D-1'-ribulosylformimino)-5-amino-1-(5''-phospho-D-ribosyl)-4-imidazolecarboxamide (R04640, EC 5.3.1.16). Catalysed by phosphoribosylformimino-5-aminoimidazole carboxamide ribotide isomerase: C270_02280.
5) N-(5'-Phospho-D-1'-ribulosylformimino)-5-amino-1-(5''-phospho-D-ribosyl)-4-imidazolecarboxamide => D-erythro-1-(Imidazol-4-yl)glycerol 3-phosphate. N-(5'-Phospho-D-1'-ribulosylformimino)-5-amino-1-(5''-phospho-D-ribosyl)-4-imidazolecarboxamide + L-Glutamine <=> D-erythro-1-(Imidazol-4-yl)glycerol 3-phosphate + 1-(5'-Phosphoribosyl)-5-amino-4-imidazolecarboxamide + L-Glutamate (R04558, EC 4.3.2.10). Catalysed by imidazole glycerol-phosphate synthase subunit HisF: C270_02285; imidazole glycerol-phosphate synthase subunit HisH: hisH (C270_02275).
6) D-erythro-1-(Imidazol-4-yl)glycerol 3-phosphate => 3-(Imidazol-4-yl)-2-oxopropyl phosphate. D-erythro-1-(Imidazol-4-yl)glycerol 3-phosphate <=> 3-(Imidazol-4-yl)-2-oxopropyl phosphate + H2O (R03457, EC 4.2.1.19). Catalysed by imidazoleglycerol-phosphate dehydratase: hisB (C270_02270).
7) 3-(Imidazol-4-yl)-2-oxopropyl phosphate => L-Histidinol phosphate. L-Histidinol phosphate + 2-Oxoglutarate <=> 3-(Imidazol-4-yl)-2-oxopropyl phosphate + L-Glutamate (R03243, EC 2.6.1.9). Catalysed by histidinol-phosphate aminotransferase: C270_02300.
8) L-Histidinol phosphate => L-Histidinol. L-Histidinol phosphate + H2O <=> L-Histidinol + Orthophosphate (R03013, EC 3.1.3.15). Catalysed by histidinol-phosphatase (PHP family): C270_02255.
9) L-Histidinol => L-Histidinal. L-Histidinol + NAD+ <=> L-Histidinal + NADH + H+ (R03012, EC 1.1.1.23). Catalysed by histidinol dehydrogenase: C270_02265.
10) L-Histidinal => L-Histidine. L-Histidinal + H2O + NAD+ <=> L-Histidine + NADH + H+ (R01163, EC 1.1.1.23). Catalysed by histidinol dehydrogenase: C270_02265.

Tryptophan biosynthesis, chorismate => tryptophan (module M00023, complete in this genome)
1) Chorismate => Anthranilate. Chorismate + Ammonia <=> Anthranilate + Pyruvate + H2O (R00985, EC 4.1.3.27). Catalysed by anthranilate synthase component I: C270_03630; anthranilate synthase component II: C270_03635. Alternatively: Chorismate + L-Glutamine <=> Anthranilate + Pyruvate + L-Glutamate (R00986, EC 4.1.3.27). Catalysed by anthranilate synthase component I: C270_03630; anthranilate synthase component II: C270_03635.
2) Anthranilate => N-(5-Phospho-D-ribosyl)anthranilate. N-(5-Phospho-D-ribosyl)anthranilate + Diphosphate <=> Anthranilate + 5-Phospho-alpha-D-ribose 1-diphosphate (R01073, EC 2.4.2.18). Catalysed by anthranilate phosphoribosyltransferase: C270_03610.
3) N-(5-Phospho-D-ribosyl)anthranilate <=> 1-(2-Carboxyphenylamino)-1-deoxy-D-ribulose 5-phosphate (R03509, EC 5.3.1.24). Catalysed by phosphoribosylanthranilate isomerase: C270_03620.
4) 1-(2-Carboxyphenylamino)-1-deoxy-D-ribulose 5-phosphate => Indoleglycerol phosphate. 1-(2-Carboxyphenylamino)-1-deoxy-D-ribulose 5-phosphate <=> Indoleglycerol phosphate + CO2 + H2O (R03508, EC 4.1.1.48). Catalysed by indole-3-glycerol phosphate synthase: C270_03615.
5) Indoleglycerol phosphate => L-Tryptophan. L-Serine + Indoleglycerol phosphate <=> L-Tryptophan + D-Glyceraldehyde 3-phosphate + H2O (R02722, EC 4.2.1.20). Catalysed by tryptophan synthase alpha chain: C270_03625; tryptophan synthase beta chain: C270_03605.

Glycolysis, core module involving three-carbon compounds (module M00002, complete in this genome)
1) Glycerone phosphate <=> D-Glyceraldehyde 3-phosphate. D-Glyceraldehyde 3-phosphate <=> Glycerone phosphate (R01015, EC 5.3.1.1). Catalysed by triosephosphate isomerase (TIM): tpiA (C270_01010).
2) D-Glyceraldehyde 3-phosphate <=> 3-Phospho-D-glyceroyl phosphate. D-Glyceraldehyde 3-phosphate + Orthophosphate + NAD+ <=> 3-Phospho-D-glyceroyl phosphate + NADH + H+ (R01061, EC 1.2.1.12). Catalysed by glyceraldehyde 3-phosphate dehydrogenase (phosphorylating): C270_06505.
3) 3-Phospho-D-glyceroyl phosphate <=> 3-Phospho-D-glycerate. ATP + 3-Phospho-D-glycerate <=> ADP + 3-Phospho-D-glyceroyl phosphate (R01512, EC 2.7.2.3). Catalysed by phosphoglycerate kinase: C270_00685.
4) 3-Phospho-D-glycerate <=> 2-Phospho-D-glycerate. 2-Phospho-D-glycerate <=> 3-Phospho-D-glycerate (R01518, EC 5.4.2.11). Catalysed by 2,3-bisphosphoglycerate-dependent phosphoglycerate mutase: C270_00995, C270_04370, C270_05605.
5) 2-Phospho-D-glycerate <=> Phosphoenolpyruvate. 2-Phospho-D-glycerate <=> Phosphoenolpyruvate + H2O (R00658, EC 4.2.1.11). Catalysed by enolase 1/2/3: eno (C270_01040).
6) Phosphoenolpyruvate => Pyruvate. ATP + Pyruvate <=> ADP + Phosphoenolpyruvate (R00200, EC 2.7.1.40). Catalysed by pyruvate kinase: C270_04520.

Ornithine biosynthesis, glutamate => ornithine (module M00028, complete in this genome)
1) L-Glutamate => N-Acetyl-L-glutamate. Acetyl-CoA + L-Glutamate <=> CoA + N-Acetyl-L-glutamate (R00259, EC 2.3.1.1). Catalysed by glutamate N-acetyltransferase / amino-acid N-acetyltransferase: C270_07335.
2) N-Acetyl-L-glutamate => N-Acetyl-L-glutamate 5-phosphate. ATP + N-Acetyl-L-glutamate <=> ADP + N-Acetyl-L-glutamate 5-phosphate (R02649, EC 2.7.2.8). Catalysed by acetylglutamate kinase: C270_07340.
3) N-Acetyl-L-glutamate 5-phosphate => N-Acetyl-L-glutamate 5-semialdehyde. N-Acetyl-L-glutamate 5-semialdehyde + Orthophosphate + NADP+ <=> N-Acetyl-L-glutamate 5-phosphate + NADPH + H+ (R03443, EC 1.2.1.38). Catalysed by N-acetyl-gamma-glutamyl-phosphate reductase: argC (C270_07330).
4) N-Acetyl-L-glutamate 5-semialdehyde => N-Acetylornithine. N-Acetylornithine + 2-Oxoglutarate <=> N-Acetyl-L-glutamate 5-semialdehyde + L-Glutamate (R02283, EC 2.6.1.11). Catalysed by acetylornithine/N-succinyldiaminopimelate aminotransferase: C270_07345.
5) N-Acetylornithine => L-Ornithine. N-Acetylornithine + L-Glutamate <=> L-Ornithine + N-Acetyl-L-glutamate (R02282, EC 2.3.1.35). Catalysed by glutamate N-acetyltransferase / amino-acid N-acetyltransferase: C270_07335.

Proline biosynthesis, glutamate => proline (module M00015, complete in this genome)
1) L-Glutamate => L-Glutamyl 5-phosphate. ATP + L-Glutamate <=> ADP + L-Glutamyl 5-phosphate (R00239, EC 2.7.2.11). Catalysed by glutamate 5-kinase: C270_06560.
2) L-Glutamyl 5-phosphate => L-Glutamate 5-semialdehyde. L-Glutamate 5-semialdehyde + Orthophosphate + NADP+ <=> L-Glutamyl 5-phosphate + NADPH + H+ (R03313, EC 1.2.1.41). Catalysed by glutamate-5-semialdehyde dehydrogenase: proA (C270_06555).
3) L-Glutamate 5-semialdehyde => (S)-1-Pyrroline-5-carboxylate. L-Glutamate 5-semialdehyde <=> (S)-1-Pyrroline-5-carboxylate + H2O (R03314). Non-enzymatic.
4) (S)-1-Pyrroline-5-carboxylate => L-Proline. L-Proline + NADP+ <=> (S)-1-Pyrroline-5-carboxylate + NADPH + H+ (R01251, EC 1.5.1.2). Catalysed by pyrroline-5-carboxylate reductase: C270_01200.

Arginine biosynthesis, ornithine => arginine (module M00844, complete in this genome)
1) Carbamoyl phosphate + L-Ornithine => L-Citrulline. Carbamoyl phosphate + L-Ornithine <=> Orthophosphate + L-Citrulline (R01398, EC 2.1.3.3). Catalysed by ornithine carbamoyltransferase: C270_02800.
2) L-Citrulline + L-Aspartate => N-(L-Arginino)succinate. ATP + L-Citrulline + L-Aspartate <=> AMP + Diphosphate + N-(L-Arginino)succinate (R01954, EC 6.3.4.5). Catalysed by argininosuccinate synthase: C270_02790.
3) N-(L-Arginino)succinate => L-Arginine + Fumarate. N-(L-Arginino)succinate <=> Fumarate + L-Arginine (R01086, EC 4.3.2.1). Catalysed by argininosuccinate lyase: C270_02795.

Cysteine biosynthesis, serine => cysteine (module M00021, complete in this genome)
1) L-Serine => O-Acetyl-L-serine. L-Serine + Acetyl-CoA <=> O-Acetyl-L-serine + CoA (R00586, EC 2.3.1.30). Catalysed by serine O-acetyltransferase: C270_04300.
2) O-Acetyl-L-serine + Hydrogen sulfide => L-Cysteine. O-Acetyl-L-serine + Hydrogen sulfide <=> L-Cysteine + Acetate (R00897, EC 2.5.1.47). Catalysed by cysteine synthase: C270_04310.

Valine/isoleucine biosynthesis, pyruvate => valine / 2-oxobutanoate => isoleucine (module M00019, partly present)
1) Pyruvate => (S)-2-Acetolactate. (S)-2-Acetolactate + CO2 <=> 2 Pyruvate (R00226, EC 2.2.1.6). Catalysed by acetolactate synthase I/II/III large subunit: C270_01990, C270_07130.
2) (S)-2-Acetolactate <=> 3-Hydroxy-3-methyl-2-oxobutanoic acid (R05071, EC 1.1.1.86). Catalysed by ketol-acid reductoisomerase: C270_07120.
3) 3-Hydroxy-3-methyl-2-oxobutanoic acid => (R)-2,3-Dihydroxy-3-methylbutanoate. (R)-2,3-Dihydroxy-3-methylbutanoate + NADP+ <=> 3-Hydroxy-3-methyl-2-oxobutanoic acid + NADPH + H+ (R04440, EC 1.1.1.86). Catalysed by ketol-acid reductoisomerase: C270_07120.
  Alternative to steps 2-3: (S)-2-Acetolactate => (R)-2,3-Dihydroxy-3-methylbutanoate. (R)-2,3-Dihydroxy-3-methylbutanoate + NADP+ <=> (S)-2-Acetolactate + NADPH + H+ (R04439, EC 1.1.1.86). Catalysed by ketol-acid reductoisomerase: C270_07120.
4) (R)-2,3-Dihydroxy-3-methylbutanoate => 3-Methyl-2-oxobutanoic acid. (R)-2,3-Dihydroxy-3-methylbutanoate <=> 3-Methyl-2-oxobutanoic acid + H2O (R04441, EC 4.2.1.9). Catalysed by dihydroxy-acid dehydratase: C270_01240.
5) 3-Methyl-2-oxobutanoic acid <=> L-Valine. L-Valine + 2-Oxoglutarate <=> 3-Methyl-2-oxobutanoic acid + L-Glutamate (R01214, EC 2.6.1.42). Catalysed by branched-chain amino acid aminotransferase: C270_03365.
6) New starting compound: 2-Oxobutanoate => (S)-2-Aceto-2-hydroxybutanoate. Pyruvate + 2-Oxobutanoate <=> (S)-2-Aceto-2-hydroxybutanoate + CO2 (R08648, EC 2.2.1.6). Catalysed by acetolactate synthase I/II/III large subunit: C270_01990, C270_07130.
7) (S)-2-Aceto-2-hydroxybutanoate <=> (R)-3-Hydroxy-3-methyl-2-oxopentanoate (R05069, EC 1.1.1.86). Catalysed by ketol-acid reductoisomerase: C270_07120.
8) (R)-3-Hydroxy-3-methyl-2-oxopentanoate => (R)-2,3-Dihydroxy-3-methylpentanoate. (R)-2,3-Dihydroxy-3-methylpentanoate + NADP+ <=> (R)-3-Hydroxy-3-methyl-2-oxopentanoate + NADPH + H+ (R05068, EC 1.1.1.86). Catalysed by ketol-acid reductoisomerase: C270_07120.
9) (R)-2,3-Dihydroxy-3-methylpentanoate => (S)-3-Methyl-2-oxopentanoic acid. (R)-2,3-Dihydroxy-3-methylpentanoate <=> (S)-3-Methyl-2-oxopentanoic acid + H2O (R05070, EC 4.2.1.9). Catalysed by dihydroxy-acid dehydratase: C270_01240.
10) (S)-3-Methyl-2-oxopentanoic acid <=> L-Isoleucine. L-Isoleucine + 2-Oxoglutarate <=> (S)-3-Methyl-2-oxopentanoic acid + L-Glutamate (R02199, EC 2.6.1.42). Catalysed by branched-chain amino acid aminotransferase: C270_03365.

Lysine biosynthesis, acetyl-DAP pathway, aspartate => lysine (module M00525, partly present)
1) L-Aspartate => 4-Phospho-L-aspartate. Reaction R00480 (C270_04475), as in step 1 of module M00017.
2) 4-Phospho-L-aspartate => L-Aspartate 4-semialdehyde. Reaction R02291 (C270_00395), as in step 2 of module M00017.
3) L-Aspartate 4-semialdehyde => (2S,4S)-4-Hydroxy-2,3,4,5-tetrahydrodipicolinate. L-Aspartate 4-semialdehyde + Pyruvate <=> (2S,4S)-4-Hydroxy-2,3,4,5-tetrahydrodipicolinate + H2O (R10147, EC 4.3.3.7). Catalysed by 4-hydroxy-tetrahydrodipicolinate synthase: C270_02885.
4) (2S,4S)-4-Hydroxy-2,3,4,5-tetrahydrodipicolinate => 2,3,4,5-Tetrahydrodipicolinate. 2,3,4,5-Tetrahydrodipicolinate + NAD+ + H2O <=> (2S,4S)-4-Hydroxy-2,3,4,5-tetrahydrodipicolinate + NADH + H+ (R04198, EC 1.17.1.8). Catalysed by 4-hydroxy-tetrahydrodipicolinate reductase: C270_02890. Alternatively: 2,3,4,5-Tetrahydrodipicolinate + NADP+ + H2O <=> (2S,4S)-4-Hydroxy-2,3,4,5-tetrahydrodipicolinate + NADPH + H+ (R04199, EC 1.17.1.8). Catalysed by 4-hydroxy-tetrahydrodipicolinate reductase: C270_02890.
5) 2,3,4,5-Tetrahydrodipicolinate => N-Acetyl-L-2-amino-6-oxopimelate. Reaction R04364. No gene is listed for this step.
6) N-Acetyl-L-2-amino-6-oxopimelate => N6-Acetyl-LL-2,6-diaminoheptanedioate. N6-Acetyl-LL-2,6-diaminoheptanedioate + 2-Oxoglutarate <=> N-Acetyl-L-2-amino-6-oxopimelate + L-Glutamate (R04467, EC 2.6.1.-). Catalysed by aminotransferase: C270_03200, C270_04760.
7) N6-Acetyl-LL-2,6-diaminoheptanedioate => LL-2,6-Diaminoheptanedioate. N6-Acetyl-LL-2,6-diaminoheptanedioate + H2O <=> Acetate + LL-2,6-Diaminoheptanedioate (R02733, EC 3.5.1.47). Catalysed by N-acetyldiaminopimelate deacetylase: C270_02880.
8) LL-2,6-Diaminoheptanedioate => meso-2,6-Diaminoheptanedioate. Reaction R02735. No gene is listed for this step.
9) meso-2,6-Diaminoheptanedioate => L-Lysine. meso-2,6-Diaminoheptanedioate <=> L-Lysine + CO2 (R00451, EC 4.1.1.20). Catalysed by diaminopimelate decarboxylase: C270_02870.

Lysine biosynthesis, succinyl-DAP pathway, aspartate => lysine (module M00016, partly present)
1) L-Aspartate => 4-Phospho-L-aspartate. Reaction R00480 (C270_04475), as in step 1 of module M00017.
2) 4-Phospho-L-aspartate => L-Aspartate 4-semialdehyde. Reaction R02291 (C270_00395), as in step 2 of module M00017.
3) L-Aspartate 4-semialdehyde => (2S,4S)-4-Hydroxy-2,3,4,5-tetrahydrodipicolinate. Reaction R10147 (C270_02885), as in step 3 of module M00525.
4) (2S,4S)-4-Hydroxy-2,3,4,5-tetrahydrodipicolinate => 2,3,4,5-Tetrahydrodipicolinate. Reaction R04198 (C270_02890), as in step 4 of module M00525. Alternatively: Reaction R04199 (C270_02890), as in step 4 of module M00525.
5) 2,3,4,5-Tetrahydrodipicolinate => N-Succinyl-2-L-amino-6-oxoheptanedioate. Succinyl-CoA + 2,3,4,5-Tetrahydrodipicolinate + H2O <=> CoA + N-Succinyl-2-L-amino-6-oxoheptanedioate (R04365, EC 2.3.1.117). Catalysed by 2,3,4,5-tetrahydropyridine-2,6-dicarboxylate N-succinyltransferase: C270_02875.
6) N-Succinyl-2-L-amino-6-oxoheptanedioate => N-Succinyl-LL-2,6-diaminoheptanedioate. N-Succinyl-LL-2,6-diaminoheptanedioate + 2-Oxoglutarate <=> N-Succinyl-2-L-amino-6-oxoheptanedioate + L-Glutamate (R04475, EC 2.6.1.17). Catalysed by acetylornithine/N-succinyldiaminopimelate aminotransferase: C270_07345.
7) N-Succinyl-LL-2,6-diaminoheptanedioate => LL-2,6-Diaminoheptanedioate. Reaction R02734. No gene is listed for this step.
8) LL-2,6-Diaminoheptanedioate => meso-2,6-Diaminoheptanedioate. Reaction R02735. No gene is listed for this step.
9) meso-2,6-Diaminoheptanedioate => L-Lysine. Reaction R00451 (C270_02870), as in step 9 of module M00525.

Shikimate pathway, phosphoenolpyruvate + erythrose-4P => chorismate (module M00022, partly present)
1) Phosphoenolpyruvate + D-Erythrose 4-phosphate => 2-Dehydro-3-deoxy-D-arabino-heptonate 7-phosphate. Phosphoenolpyruvate + D-Erythrose 4-phosphate + H2O <=> 2-Dehydro-3-deoxy-D-arabino-heptonate 7-phosphate + Orthophosphate (R01826, EC 2.5.1.54). Catalysed by 3-deoxy-7-phosphoheptulonate synthase: C270_04570.
2) 2-Dehydro-3-deoxy-D-arabino-heptonate 7-phosphate => 3-Dehydroquinate. 2-Dehydro-3-deoxy-D-arabino-heptonate 7-phosphate <=> 3-Dehydroquinate + Orthophosphate (R03083, EC 4.2.3.4). Catalysed by 3-dehydroquinate synthase: aroB (C270_04565).
3) 3-Dehydroquinate => 3-Dehydroshikimate. 3-Dehydroquinate <=> 3-Dehydroshikimate + H2O (R03084, EC 4.2.1.10). Catalysed by 3-dehydroquinate dehydratase I: C270_04535.
4) 3-Dehydroshikimate => Shikimate. Reaction R02413. No gene is listed for this step.
5) Shikimate => Shikimate 3-phosphate. ATP + Shikimate <=> ADP + Shikimate 3-phosphate (R02412, EC 2.7.1.71). Catalysed by shikimate kinase: C270_04545.
6) Shikimate 3-phosphate => 5-O-(1-Carboxyvinyl)-3-phosphoshikimate. Phosphoenolpyruvate + Shikimate 3-phosphate <=> Orthophosphate + 5-O-(1-Carboxyvinyl)-3-phosphoshikimate (R03460, EC 2.5.1.19). Catalysed by 3-phosphoshikimate 1-carboxyvinyltransferase: C270_04555.
7) 5-O-(1-Carboxyvinyl)-3-phosphoshikimate => Chorismate. 5-O-(1-Carboxyvinyl)-3-phosphoshikimate <=> Chorismate + Orthophosphate (R01714, EC 4.2.3.5). Catalysed by chorismate synthase: C270_04560.

Pentose phosphate pathway, non-oxidative phase, fructose-6P => ribose-5P (module M00007, partly present)
1) D-Fructose 6-phosphate + D-Glyceraldehyde 3-phosphate <=> D-Erythrose 4-phosphate + D-Xylulose 5-phosphate (R01067, EC 2.2.1.1). Catalysed by transketolase: C270_04580.
2) D-Erythrose 4-phosphate + D-Fructose 6-phosphate <=> Sedoheptulose 7-phosphate + D-Glyceraldehyde 3-phosphate. Reaction R08575. No gene is listed for this step.
3) Sedoheptulose 7-phosphate + D-Glyceraldehyde 3-phosphate <=> D-Ribose 5-phosphate + D-Xylulose 5-phosphate (R01641, EC 2.2.1.1). Catalysed by transketolase: C270_04580.
4) D-Xylulose 5-phosphate <=> D-Ribulose 5-phosphate. D-Ribulose 5-phosphate <=> D-Xylulose 5-phosphate (R01529, EC 5.1.3.1). Catalysed by ribulose-phosphate 3-epimerase: C270_05420.
5) D-Ribulose 5-phosphate <=> D-Ribose 5-phosphate. Reaction R01056. No gene is listed for this step.

Isoleucine biosynthesis, pyruvate => 2-oxobutanoate (module M00535, partly present)
1) Pyruvate => (R)-2-Methylmalate. Reaction R07399. No gene is listed for this step.
2) (R)-2-Methylmalate => 2-Methylmaleate. (R)-2-Methylmalate <=> 2-Methylmaleate + H2O (R03896, EC 4.2.1.35). Catalysed by 3-isopropylmalate/(R)-2-methylmalate dehydratase large subunit: C270_01290; 3-isopropylmalate/(R)-2-methylmalate dehydratase small subunit: C270_01295.
3) 2-Methylmaleate => D-erythro-3-Methylmalate. 2-Methylmaleate + H2O <=> D-erythro-3-Methylmalate (R03898, EC 4.2.1.35). Catalysed by 3-isopropylmalate/(R)-2-methylmalate dehydratase large subunit: C270_01290; 3-isopropylmalate/(R)-2-methylmalate dehydratase small subunit: C270_01295.
4) D-erythro-3-Methylmalate => 2-Oxobutanoate. 2-Oxobutanoate + CO2 + NADH + H+ <=> D-erythro-3-Methylmalate + NAD+ (R00994, EC 1.1.1.85). Catalysed by 3-isopropylmalate dehydrogenase: C270_01285.

Cysteine biosynthesis, methionine => cysteine (module M00609, partly present)
1) L-Methionine => S-Adenosyl-L-methionine. Orthophosphate + Diphosphate + S-Adenosyl-L-methionine <=> ATP + L-Methionine + H2O (R00177, EC 2.5.1.6). Catalysed by S-adenosylmethionine synthetase: C270_01815.
2) S-Adenosyl-L-methionine => S-Adenosyl-L-homocysteine. Reaction R10404. No gene is listed for this step.
3) S-Adenosyl-L-homocysteine => S-Ribosyl-L-homocysteine. S-Adenosyl-L-homocysteine + H2O <=> S-Ribosyl-L-homocysteine + Adenine (R00194, EC 3.2.2.9). Catalysed by adenosylhomocysteine nucleosidase: C270_03020.
4) S-Ribosyl-L-homocysteine => L-Homocysteine. S-Ribosyl-L-homocysteine <=> (S)-4,5-Dihydroxypentane-2,3-dione + L-Homocysteine (R01291, EC 4.4.1.21). Catalysed by S-ribosylhomocysteine lyase: C270_01365.
5) L-Homocysteine => L-Cystathionine. Reaction R10305. No gene is listed for this step.
6) L-Cystathionine => L-Cysteine. Reaction R01001. No gene is listed for this step.

Serine biosynthesis, glycerate-3P => serine (module M00020, partly present)
1) 3-Phospho-D-glycerate <=> 3-Phosphonooxypyruvate. 3-Phospho-D-glycerate + NAD+ <=> 3-Phosphonooxypyruvate + NADH + H+ (R01513, EC 1.1.1.95). Catalysed by D-3-phosphoglycerate dehydrogenase / 2-oxoglutarate reductase: C270_05215, C270_06260.
2) 3-Phosphonooxypyruvate <=> O-Phospho-L-serine. O-Phospho-L-serine + 2-Oxoglutarate <=> 3-Phosphonooxypyruvate + L-Glutamate (R04173, EC 2.6.1.52). Catalysed by phosphoserine aminotransferase: C270_05220.
3) O-Phospho-L-serine => L-Serine. Reaction R00582. No gene is listed for this step.

Further reactions
  L-Threonine => 2-Oxobutanoate. L-Threonine <=> 2-Oxobutanoate + Ammonia (R00996, EC 4.3.1.19). Catalysed by threonine dehydratase: C270_07115.
  O-Phospho-L-homoserine => L-Threonine. O-Phospho-L-homoserine + H2O <=> L-Threonine + Orthophosphate (R01466, EC 4.2.3.1). Catalysed by threonine synthase: C270_04460.
  Phenylpyruvate => L-Phenylalanine. L-Phenylalanine + 2-Oxoglutarate <=> Phenylpyruvate + L-Glutamate (R00694, EC 2.6.1.9). Catalysed by histidinol-phosphate aminotransferase: C270_02300.
  Prephenate => 3-(4-Hydroxyphenyl)pyruvate. Prephenate + NAD+ <=> 3-(4-Hydroxyphenyl)pyruvate + CO2 + NADH + H+ (R01728, EC 1.3.1.12). Catalysed by prephenate dehydrogenase: C270_04550.
  3-(4-Hydroxyphenyl)pyruvate => L-Tyrosine. L-Tyrosine + 2-Oxoglutarate <=> 3-(4-Hydroxyphenyl)pyruvate + L-Glutamate (R00734, EC 2.6.1.9). Catalysed by histidinol-phosphate aminotransferase: C270_02300.
  D-Ribose 5-phosphate => 5-Phospho-alpha-D-ribose 1-diphosphate. ATP + D-Ribose 5-phosphate <=> AMP + 5-Phospho-alpha-D-ribose 1-diphosphate (R01049, EC 2.7.6.1). Catalysed by ribose-phosphate pyrophosphokinase: C270_04820, C270_07095.
  3-Methyl-2-oxobutanoic acid => alpha-Isopropylmalate. alpha-Isopropylmalate + CoA <=> Acetyl-CoA + 3-Methyl-2-oxobutanoic acid + H2O (R01213, EC 2.3.3.13). Catalysed by 2-isopropylmalate synthase: C270_01280.
  alpha-Isopropylmalate => (2R,3S)-3-Isopropylmalate. (2R,3S)-3-Isopropylmalate <=> alpha-Isopropylmalate (R10170, EC 4.2.1.33). Catalysed by 3-isopropylmalate/(R)-2-methylmalate dehydratase large subunit: C270_01290; 3-isopropylmalate/(R)-2-methylmalate dehydratase small subunit: C270_01295.
  (2R,3S)-3-Isopropylmalate => 4-Methyl-2-oxopentanoate. (2R,3S)-3-Isopropylmalate + NAD+ <=> 4-Methyl-2-oxopentanoate + CO2 + NADH + H+ (R10052, EC 1.1.1.85). Catalysed by 3-isopropylmalate dehydrogenase: C270_01285.
  L-Glutamate => L-Glutamine. ATP + L-Glutamate + Ammonia <=> ADP + Orthophosphate + L-Glutamine (R00253, EC 6.3.1.2). Catalysed by glutamine synthetase: C270_03055.
  Glycine <=> L-Serine. 5,10-Methylenetetrahydrofolate + Glycine + H2O <=> Tetrahydrofolate + L-Serine (R00945, EC 2.1.2.1). Catalysed by glycine hydroxymethyltransferase: glyA (C270_04455).
  L-Serine => Pyruvate. L-Serine <=> Pyruvate + Ammonia (R00220, EC 4.3.1.19). Catalysed by threonine dehydratase: C270_07115.
  (S)-1-Pyrroline-5-carboxylate => L-Proline. L-Proline + NAD+ <=> (S)-1-Pyrroline-5-carboxylate + NADH + H+ (R01248, EC 1.5.1.2). Catalysed by pyrroline-5-carboxylate reductase: C270_01200.
  O-Phospho-L-serine => L-Cysteine. O-Phospho-L-serine + Hydrogen sulfide <=> L-Cysteine + Orthophosphate (R07274, EC 2.5.1.47). Catalysed by cysteine synthase: C270_04310.
  L-Histidinol => L-Histidine. L-Histidinol + 2 NAD+ + H2O <=> L-Histidine + 2 NADH + 2 H+ (R01158, EC 1.1.1.23). Catalysed by histidinol dehydrogenase: C270_02265.
  L-Leucine <=> 4-Methyl-2-oxopentanoate. L-Leucine + 2-Oxoglutarate <=> 4-Methyl-2-oxopentanoate + L-Glutamate (R01090, EC 2.6.1.42). Catalysed by branched-chain amino acid aminotransferase: C270_03365.

Modules complete in this genome
  Cysteine biosynthesis, serine => cysteine (M00021)
  Tryptophan biosynthesis, chorismate => tryptophan (M00023)
  Histidine biosynthesis, PRPP => histidine (M00026)
  Ornithine biosynthesis, glutamate => ornithine (M00028)
  Glycolysis, core module involving three-carbon compounds (M00002)
  PRPP biosynthesis, ribose-5P => PRPP (M00005)
  Proline biosynthesis, glutamate => proline (M00015)
  Methionine biosynthesis, aspartate => homoserine => methionine (M00017)
  Threonine biosynthesis, aspartate => homoserine => threonine (M00018)
  Leucine biosynthesis, 2-oxoisovalerate => 2-oxoisocaproate (M00432)
  Arginine biosynthesis, ornithine => arginine (M00844)
